A KEGG organism pathway
Organism: Rickettsiales bacterium Ac37b (Prokaryotes > Bacteria > Alphaproteobacteria > unclassified Rickettsiales)
Projected from a reference pathway through KEGG orthologs, so not all of it need apply to this organism.

Reaction sequence 1:
1) ADP => dADP. dADP + Thioredoxin disulfide + H2O <=> Thioredoxin + ADP (R02017, EC 1.17.4.1). Catalysed by ribonucleoside-diphosphate reductase alpha chain: nrdE (NOVO_02335); ribonucleoside-diphosphate reductase beta chain: nrdB (NOVO_02330).
2) dADP <=> dATP. ATP + dADP <=> ADP + dATP (R01137, EC 2.7.4.6). Catalysed by nucleoside-diphosphate kinase: ndk (NOVO_03900).
3) New starting compound: GDP => dGDP. dGDP + Thioredoxin disulfide + H2O <=> GDP + Thioredoxin (R02019, EC 1.17.4.1). Catalysed by ribonucleoside-diphosphate reductase alpha chain: nrdE; ribonucleoside-diphosphate reductase beta chain: nrdB.
4) dGDP <=> dGTP. ATP + dGDP <=> ADP + dGTP (R01857, EC 2.7.4.6). Catalysed by nucleoside-diphosphate kinase: ndk.
5) New starting compound: CDP => dCDP. dCDP + Thioredoxin disulfide + H2O <=> Thioredoxin + CDP (R02024, EC 1.17.4.1). Catalysed by ribonucleoside-diphosphate reductase alpha chain: nrdE; ribonucleoside-diphosphate reductase beta chain: nrdB.
6) dCDP <=> dCTP. ATP + dCDP <=> ADP + dCTP (R02326, EC 2.7.4.6). Catalysed by nucleoside-diphosphate kinase: ndk.
7) New starting compound: UDP <=> dUDP. dUDP + Thioredoxin disulfide + H2O <=> Thioredoxin + UDP (R02018, EC 1.17.4.1). Catalysed by ribonucleoside-diphosphate reductase alpha chain: nrdE; ribonucleoside-diphosphate reductase beta chain: nrdB.
8) dUDP <=> dUTP. ATP + dUDP <=> ADP + dUTP (R02331, EC 2.7.4.6). Catalysed by nucleoside-diphosphate kinase: ndk.

Reaction sequence 2:
1) UDP <=> dUDP. Reaction R02018 (nrdE, nrdB), as in step 7 of reaction sequence 1.
2) dUDP <=> dUTP. Reaction R02331 (ndk), as in step 8 of reaction sequence 1.
3) dUTP => dUMP. dUTP + H2O <=> dUMP + Diphosphate (R02100, EC 3.6.1.23). Catalysed by dUTP diphosphatase: dut (NOVO_07175).
4) dUMP => dTMP. 5,10-Methylenetetrahydrofolate + dUMP + NADPH + H+ <=> Tetrahydrofolate + dTMP + NADP+ (R06613, EC 2.1.1.148). Catalysed by thymidylate synthase (FAD): thyX (NOVO_03045).
5) dTMP => dTDP. ATP + dTMP <=> ADP + dTDP (R02094, EC 2.7.4.9). Catalysed by dTMP kinase: tmk (NOVO_00810).
6) dTDP <=> dTTP. ATP + dTDP <=> ADP + dTTP (R02093, EC 2.7.4.6). Catalysed by nucleoside-diphosphate kinase: ndk.

Reaction sequence 3:
1) IMP => Xanthosine 5'-phosphate. IMP + NAD+ + H2O <=> Xanthosine 5'-phosphate + NADH + H+ (R01130, EC 1.1.1.205). Catalysed by IMP dehydrogenase: guaB (NOVO_05185).
2) Xanthosine 5'-phosphate => GMP. ATP + Xanthosine 5'-phosphate + Ammonia <=> AMP + Diphosphate + GMP (R01230, EC 6.3.5.2). Catalysed by GMP synthase (glutamine-hydrolysing): guaA (NOVO_04170). Alternatively: ATP + Xanthosine 5'-phosphate + L-Glutamine + H2O <=> AMP + Diphosphate + GMP + L-Glutamate (R01231, EC 6.3.5.2). Catalysed by GMP synthase (glutamine-hydrolysing): guaA.
3) GMP <=> GDP. ATP + GMP <=> ADP + GDP (R00332, EC 2.7.4.8). Catalysed by guanylate kinase: gmk (NOVO_06720).
4) GDP <=> GTP. ATP + GDP <=> ADP + GTP (R00330, EC 2.7.4.6). Catalysed by nucleoside-diphosphate kinase: ndk.

Reaction sequence 4:
1) UMP <=> UDP. ATP + UMP <=> ADP + UDP (R00158, EC 2.7.4.22). Catalysed by uridylate kinase: pyrH (NOVO_03160).
2) UDP <=> UTP. ATP + UDP <=> ADP + UTP (R00156, EC 2.7.4.6). Catalysed by nucleoside-diphosphate kinase: ndk.
3) UTP => CTP. ATP + UTP + Ammonia <=> ADP + Orthophosphate + CTP (R00571, EC 6.3.4.2). Catalysed by CTP synthase: pyrG (NOVO_02275). Alternatively: ATP + UTP + L-Glutamine + H2O <=> ADP + Orthophosphate + CTP + L-Glutamate (R00573, EC 6.3.4.2). Catalysed by CTP synthase: pyrG.
4) CTP <=> CDP. ATP + CDP <=> ADP + CTP (R00570, EC 2.7.4.6). Catalysed by nucleoside-diphosphate kinase: ndk.

Reaction sequence 5:
1) IMP => N6-(1,2-Dicarboxyethyl)-AMP. GTP + IMP + L-Aspartate <=> GDP + Orthophosphate + N6-(1,2-Dicarboxyethyl)-AMP (R01135, EC 6.3.4.4). Catalysed by adenylosuccinate synthase: purA (NOVO_05165).
2) N6-(1,2-Dicarboxyethyl)-AMP => AMP. N6-(1,2-Dicarboxyethyl)-AMP <=> Fumarate + AMP (R01083, EC 4.3.2.2). Catalysed by adenylosuccinate lyase: purB (NOVO_06600).
3) AMP <=> ADP. ATP + AMP <=> 2 ADP (R00127, EC 2.7.4.3). Catalysed by adenylate kinase: NOVO_06210.
4) ADP <=> ATP. ATP + NDP <=> ADP + Nucleoside triphosphate (R00331, EC 2.7.4.6). Catalysed by nucleoside-diphosphate kinase: ndk.

Further reactions:
Adenosine => Inosine. Adenosine + H2O <=> Inosine + Ammonia (R01560, EC 3.5.4.4). Catalysed by purine-nucleoside/S-methyl-5'-thioadenosine phosphorylase / adenosine deaminase: yfiH (NOVO_04315).
Inosine <=> Hypoxanthine. Inosine + Orthophosphate <=> Hypoxanthine + alpha-D-Ribose 1-phosphate (R01863, EC 2.4.2.1). Catalysed by purine-nucleoside/S-methyl-5'-thioadenosine phosphorylase / adenosine deaminase: yfiH.
Guanosine <=> Guanine. Guanosine + Orthophosphate <=> Guanine + alpha-D-Ribose 1-phosphate (R02147, EC 2.4.2.1). Catalysed by purine-nucleoside/S-methyl-5'-thioadenosine phosphorylase / adenosine deaminase: yfiH.
dGTP => Deoxyguanosine. dGTP + H2O <=> Deoxyguanosine + Triphosphate (R01856, EC 3.1.5.1). Catalysed by dGTPase: dgt (NOVO_00830).
dGMP <=> dGDP. ATP + dGMP <=> ADP + dGDP (R02090, EC 2.7.4.8). Catalysed by guanylate kinase: gmk.
CMP <=> CDP. ATP + CMP <=> ADP + CDP (R00512, EC 2.7.4.25). Catalysed by CMP/dCMP kinase: cmk (NOVO_01825).
dCMP => dUMP. dCMP + H2O <=> dUMP + Ammonia (R01663, EC 3.5.4.12). Catalysed by dCMP deaminase: NOVO_00290.
dUMP => dUDP. ATP + dUMP <=> ADP + dUDP (R02098, EC 2.7.4.9). Catalysed by dTMP kinase: tmk.
dCMP <=> dCDP. ATP + dCMP <=> ADP + dCDP (R01665, EC 2.7.4.25). Catalysed by CMP/dCMP kinase: cmk.
dTTP => dTMP. dTTP + H2O <=> dTMP + Diphosphate (R11323, EC 3.6.1.-). Catalysed by nucleoside triphosphate pyrophosphatase: maf (NOVO_04265).
Adenosine <=> Adenine. Adenosine + Orthophosphate <=> Adenine + alpha-D-Ribose 1-phosphate (R01561, EC 2.4.2.1). Catalysed by purine-nucleoside/S-methyl-5'-thioadenosine phosphorylase / adenosine deaminase: yfiH.
UTP => UMP. UTP + H2O <=> UMP + Diphosphate (R00662, EC 3.6.1.-). Catalysed by nucleoside triphosphate pyrophosphatase: maf.
CTP => CMP. CTP + H2O <=> CMP + Diphosphate (R00515, EC 3.6.1.-). Catalysed by nucleoside triphosphate pyrophosphatase: maf.
XTP => Xanthosine 5'-phosphate. XTP + H2O <=> Xanthosine 5'-phosphate + Diphosphate (R02720, EC 3.6.1.66). Catalysed by XTP/dITP diphosphohydrolase: NOVO_06435.
dIDP <=> dITP. ATP + dIDP <=> ADP + dITP (R03530, EC 2.7.4.6). Catalysed by nucleoside-diphosphate kinase: ndk.
dITP => 2'-Deoxyinosine 5'-phosphate. dITP + H2O <=> 2'-Deoxyinosine 5'-phosphate + Diphosphate (R03531, EC 3.6.1.66). Catalysed by XTP/dITP diphosphohydrolase: NOVO_06435.
IDP <=> ITP. ATP + IDP <=> ADP + ITP (R00722, EC 2.7.4.6). Catalysed by nucleoside-diphosphate kinase: ndk.
dAMP <=> dADP. ATP + dAMP <=> ADP + dADP (R01547, EC 2.7.4.3). Catalysed by adenylate kinase: NOVO_06210.

The pathway described above: Nucleotide metabolism - Rickettsiales bacterium Ac37b
KEGG pathway rbt01232
Class: Pathway map

Modules complete in this genome:
Adenine ribonucleotide biosynthesis, IMP => ADP,ATP (M00049)
Guanine ribonucleotide biosynthesis, IMP => GDP,GTP (M00050)
Pyrimidine ribonucleotide biosynthesis, UMP => UDP/UTP,CDP/CTP (M00052)
Deoxyribonucleotide biosynthesis, ADP/GDP/CDP/UDP => dATP/dGTP/dCTP/dUTP (M00053)
Pyrimidine deoxyribonucleotide biosynthesis, UDP => dTTP (M00938)
